One subsystem of Lactobacillus plantarum strain RI-506 (Tjmoutinho/Lactobacillus), a genome-scale metabolic model of Lactiplantibacillus plantarum: 17 reactions and 4 genes.
The model file names no subsystems; reactions are grouped by the subsystem or pathway that their identifiers have in BiGG, VMH, KEGG or MetaCyc, so a group may be only a fragment of its pathway.

1. L-Glutamate:tRNA(Glu) ligase (AMP-forming), EC 6.1.1.17, 6.1.1.24
   ATP + L-Glutamate + tRNA-Glu -> PPi + AMP + H+ + L-Glutamyl-tRNA-Glu  (cytosol)
   Genes: 1590_._370_._peg_._955

2. precorrin-8X methylmutase, EC 5.4.1.2, 5.4.99.60
   2 H+ + Cobalt-precorrin 8 <-> Cobyrinate  (cytosol)
   Genes: 1590_._370_._peg_._2410

3. Precorrin 8X 11,12-methylmutase, EC 5.4.1.2, 5.4.99.61
   3 H+ + Precorrin 8 <-> Hydrogenobyrinate  (cytosol)
   Genes: 1590_._370_._peg_._2410

4. protoheme ferro-lyase (protoporphyrin-forming), EC 4.99.1.1
   Protoporphyrin + Fe2+ <-> Heme + 2 H+  (cytosol)
   Genes: 1590_._370_._peg_._1877

5. Nicotinate-nucleotide:dimethylbenzimidazole phospho-D-ribosyltransferase, EC 2.4.2.21
   Nicotinate ribonucleotide + Dimethylbenzimidazole -> H+ + Niacin + alpha-Ribazole 5'-phosphate  (cytosol)

6. alpha-ribazole 5-phosphate phosphatase, EC 3.1.3.73
   H2O + alpha-Ribazole 5'-phosphate -> Phosphate + alpha-Ribazole  (cytosol)

7. Adenosylcobalamin 5'-phosphate synthase, EC 2.7.8.26
   alpha-Ribazole + Adenosylcobinamide-GDP -> H+ + GMP + Calomide  (cytosol)

8. Protoporphyrinogen-IX:oxygen oxidoreductase, EC 1.3.3.4
   6 H2O + 2 Protoporphyrin -> 3 O2 + 2 ProtoporphyrinogenIX  (cytosol)

9. Coproporphyrinogen:oxygen oxidoreductase(decarboxylating), EC 1.3.3.3
   2 H2O + 2 CO2 + ProtoporphyrinogenIX -> O2 + 2 H+ + CoproporphyrinogenIII  (cytosol)

10. Uroporphyrinogen-III carboxy-lyase, EC 4.1.1.37
   4 CO2 + CoproporphyrinogenIII -> 4 H+ + UroporphyrinogenIII  (cytosol)

11. S-Adenosyl-L-methionine:uroporphyrin-III C-methyltransferase, EC 2.1.1.107
   2 S-Adenosyl-L-methionine + UroporphyrinogenIII -> 2 S-Adenosyl-homocysteine + H+ + Precorrin 2  (cytosol)

12. S-Adenosyl-L-methionine:uroporphyrin-III C-methyltransferase, EC 1.3.1.76
   NAD + Precorrin 2 -> NADH + 2 H+ + Sirohydrochlorin  (cytosol)

13. S-Adenosyl-L-methionine:uroporphyrin-III C-methyltransferase, EC 4.99.1.4
   Sirohydrochlorin + Fe2+ -> 2 H+ + Siroheme  (cytosol)

14. ATP:cobinamide Cobeta-adenosyltransferase, EC 2.5.1.17
   ATP + H+ + Cobinamide -> Triphosphate + Adenosyl cobinamide  (cytosol)

15. Adenosyl cobinamide kinase, EC 2.7.1.156
   ATP + Adenosyl cobinamide <-> ADP + H+ + Adenosyl cobinamide phosphate  (cytosol)
   Genes: 1590_._370_._peg_._2642

16. rxn04413, EC 2.7.1.156
   GTP + Adenosyl cobinamide <-> GDP + H+ + Adenosyl cobinamide phosphate  (cytosol)
   Genes: 1590_._370_._peg_._2642

17. Adenosyl cobinamide phosphate guanyltransferase, EC 2.7.7.62
   GTP + Adenosyl cobinamide phosphate -> PPi + H+ + Adenosylcobinamide-GDP  (cytosol)

Genes: 1590_._370_._peg_._955, 1590_._370_._peg_._2642, 1590_._370_._peg_._2410, 1590_._370_._peg_._1877

Subsystem: Porphyrin and chlorophyll metabolism